Histidine metabolism in Tannerella forsythia ATCC 43037
Subsystem of AGORA 1.03 Tannerella forsythia ATCC 43037, a genome-scale metabolic model of Tannerella forsythia ATCC 43037. It holds 5 reactions and 5 genes.

- L-histidine -> Ammonium + Urocanate in the cytosol. Histidase, encoded by g.26084.CDS.417 or g.26084.CDS.907.
- H2O + Urocanate -> 4-Imidazolone-5-propanoate in the cytosol. Urocanase (EC 4.2.1.49), encoded by g.26084.CDS.578.
- 4-Imidazolone-5-propanoate + H2O -> N-Formimidoyl-L-glutamate + H+ in the cytosol. Imidazolonepropionase (EC 3.5.2, 3.5.2.7), encoded by g.26084.CDS.88.
- N-Formimidoyl-L-glutamate + H2O + H+ -> Formamide + L-glutamate(1-) in the cytosol. formimidoylglutamase (EC 3.5.3.8), encoded by g.26084.CDS.2419.
- N-Formimidoyl-L-glutamate + H+ + 5,6,7,8-Tetrahydrofolate -> 5-Formiminotetrahydrofolate + L-glutamate(1-) in the cytosol. Glutamate Formimidoyltransferase (EC 2.1.2.5, 4.3.1.4), no gene assigned.